Fatty acid degradation in Synechocystis sp. PCC 6803 substr. PCC-P
Subsystem of Path2Models BMID000000142647, a genome-scale metabolic model of Synechocystis sp. PCC 6803 substr. PCC-P. It holds 5 reactions and 7 genes.
The model assigns no subsystems; reactions are grouped by the KEGG pathway of their KEGG reaction, so a group may be only a fragment of its pathway. Arrows are two-way because the pipeline did not curate directions.

1. butanoyl-CoA:acetyl-CoA C-butanoyltransferase (MNXR343_i), EC 2.3.1.155, 2.3.1.16, 2.3.1.9
   CoA + 3-oxohexanoyl-CoA <=> acetyl-CoA(4-) + butanoyl-CoA  (intracellular)
   Genes: SYNPCCP_1305
   KEGG R01177

2. Acetyl-CoA:acetyl-CoA C-acetyltransferase (MNXR341_i), EC 2.3.1.16, 2.3.1.9
   CoA + acetoacetyl-CoA(4-) <=> 2 acetyl-CoA(4-)  (intracellular)
   Genes: SYNPCCP_1305
   KEGG R00238

3. Palmitate:CoA ligase (AMP-forming) (MNXR2003_i), EC 6.2.1.12, 6.2.1.3
   diphosphate(3-) + AMP + palmitoyl-CoA <=> palmitate + CoA + ATP  (intracellular)
   Genes: SYNPCCP_0448 or MetaCyc_GJOT_454_MONOMER
   KEGG R01280

4. primary_alcohol:NAD+ oxidoreductase (MNXR5765_i), EC 1.1.1.1, 1.1.1.71
   H(+) + NADH(2-) + aldehyde <=> NAD(+) + a primary alcohol  (intracellular)
   Genes: SYNPCCP_0589 or MetaCyc_GJOT_1851_MONOMER or MetaCyc_GJOT_3191_MONOMER
   KEGG R00623, R07326

5. Aldehyde:NAD+ oxidoreductase (MNXR5569_i), EC 1.2.1.3, 1.2.1.5
   H2O + aldehyde + NAD(+) <=> 2 H(+) + NADH(2-) + fatty acid anion  (intracellular)
   Genes: MetaCyc_GJOT_2647_MONOMER
   KEGG R00538, R00631